One subsystem of SRR9205943.asm1 (Gibbons-Lab/2021_microbiome_course_data), a genome-scale metabolic model of an organism or community that the file does not name: 3 reactions and 4 genes.
The model file names no subsystems; reactions are grouped by the subsystem or pathway that their identifiers have in BiGG, VMH, KEGG or MetaCyc, so a group may be only a fragment of its pathway.

- Chorismate + Ammonium → Anthranilate + H2O + H+ + Pyruvate in the cytosol. Anthranilate synthase 2 (EC 4.1.3.27), encoded by k141_483_1 or k141_483_2 or (k141_483_1 and k141_483_2). KEGG R00985; MetaNetX MNXR95844.
- L-Arogenate → CO2 + H2O + L-Phenylalanine in the cytosol. L-Arogenate hydro-lyase (EC 4.2.1.51, 4.2.1.91), encoded by k141_478_3. Rhea 12536, 12537; KEGG R00691; MetaNetX MNXR95958.
- NADP+ + Quinate ⇌ 3-Dehydroquinate + H+ + NADPH in the cytosol. Quinate dehydrogenase  NADP, encoded by k141_457_20.

Subsystem: Phenylalanine, tyrosine and tryptophan biosynthesis